One subsystem of target_model_Cluster05_otherks_nrps_t1pks (kaist-sbml/gem), a genome-scale metabolic model of an organism or community that the file does not name: 28 reactions and 31 genes.

1. 3-deoxy-D-arabino-heptulosonate 7-phosphate synthetase, EC 2.5.1.54
   Phosphoenolpyruvate + H2O + D-Erythrose 4-phosphate -> Phosphate + 2-Dehydro-3-deoxy-D-arabino-heptonate 7-phosphate  (cytoplasm)
   Genes: SAP1_RS31420

2. 3-dehydroquinate synthase, EC 4.2.3.4
   2-Dehydro-3-deoxy-D-arabino-heptonate 7-phosphate -> Phosphate + 3-Dehydroquinate  (cytoplasm)
   Genes: SAP1_RS35330

3. 3-dehydroquinate dehydratase, irreversible, EC 4.2.1.10
   3-Dehydroquinate -> H2O + 3-Dehydroshikimate  (cytoplasm)
   Genes: SAP1_RS32400

4. shikimate dehydrogenase, EC 1.1.1.25, 1.1.1.282
   Nicotinamide adenine dinucleotide phosphate - reduced + 3-Dehydroshikimate + H+ <-> Shikimate + Nicotinamide adenine dinucleotide phosphate  (cytoplasm)
   Genes: SAP1_RS35315

5. shikimate kinase, EC 2.7.1.71
   ATP + Shikimate -> H+ + Shikimate 5-phosphate + ADP  (cytoplasm)
   Genes: SAP1_RS35325

6. 3-phosphoshikimate 1-carboxyvinyltransferase, EC 2.5.1.19
   Shikimate 5-phosphate + Phosphoenolpyruvate <-> Phosphate + 5-O-(1-Carboxyvinyl)-3-phosphoshikimate  (cytoplasm)
   Genes: SAP1_RS15845

7. chorismate synthase, EC 4.2.3.5
   5-O-(1-Carboxyvinyl)-3-phosphoshikimate -> chorismate + Phosphate  (cytoplasm)
   Genes: SAP1_RS35320

8. anthranilate synthase, EC 4.1.3.27
   chorismate + L-Glutamine -> Anthranilate + H+ + L-Glutamate + Pyruvate  (cytoplasm)
   Genes: (SAP1_RS22490 and SAP1_RS06405 and SAP1_RS31860 and SAP1_RS35055 and SAP1_RS06405) or SAP1_RS31860 or SAP1_RS35055 or SAP1_RS06405

9. anthranilate phosphoribosyltransferase, EC 2.4.2.18
   5-Phospho-alpha-D-ribose 1-diphosphate + Anthranilate -> N-(5-Phospho-D-ribosyl)anthranilate + Diphosphate  (cytoplasm)
   Genes: SAP1_RS31270

10. phosphoribosylanthranilate isomerase (irreversible), EC 5.3.1.24
   N-(5-Phospho-D-ribosyl)anthranilate -> 1-(2-Carboxyphenylamino)-1-deoxy-D-ribulose 5-phosphate  (cytoplasm)
   Genes: SAP1_RS31795

11. indole-3-glycerol-phosphate synthase, EC 4.1.1.48
   1-(2-Carboxyphenylamino)-1-deoxy-D-ribulose 5-phosphate + H+ -> H2O + C'-(3-Indolyl)-glycerol 3-phosphate + CO2  (cytoplasm)
   Genes: SAP1_RS31880

12. tryptophan synthase (indoleglycerol phosphate), EC 4.2.1.20
   C'-(3-Indolyl)-glycerol 3-phosphate + L-Serine -> H2O + L-Tryptophan + Glyceraldehyde 3-phosphate  (cytoplasm)
   Genes: SAP1_RS31895 and SAP1_RS31890

13. L-Tryptophan:oxygen 2,3-oxidoreductase (decyclizing), EC 1.13.11.11, 1.13.11.52
   O2 + L-Tryptophan -> L-Formylkynurenine  (cytoplasm)
   Genes: SAP1_RS23460

14. N-Formyl-L-kynurenine amidohydrolase, EC 3.5.1.9
   H2O + L-Formylkynurenine -> H+ + Formate + L-Kynurenine  (cytoplasm)
   Genes: SAP1_RS23485

15. kynureninase, EC 3.7.1.3
   H2O + L-Kynurenine -> L-Alanine + Anthranilate + H+  (cytoplasm)
   Genes: SAP1_RS23465

16. L-Formylkynurenine hydrolase, EC 3.7.1.3
   H2O + L-Formylkynurenine -> L-Alanine + H+ + N-Formylanthranilate  (cytoplasm)
   Genes: SAP1_RS23465

17. N-Formylanthranilate amidohydrolase
   H2O + N-Formylanthranilate -> Anthranilate + H+ + Formate  (cytoplasm)
   Genes: SAP1_RS23485

18. tryptophan synthase (indoleglycerol phosphate), EC 4.1.2.8, 4.2.1.20
   C'-(3-Indolyl)-glycerol 3-phosphate -> Glyceraldehyde 3-phosphate + Indole  (cytoplasm)
   Genes: SAP1_RS31895 and SAP1_RS31890

19. tryptophan synthase (indole), EC 4.2.1.122, 4.2.1.20
   L-Serine + Indole -> L-Tryptophan + H2O  (cytoplasm)
   Genes: SAP1_RS31895 and SAP1_RS31890

20. phenylalanine transaminase, EC 2.6.1.1, 2.6.1.5, 2.6.1.57
   L-Phenylalanine + 2-Oxoglutarate <-> Phenylpyruvate + L-Glutamate  (cytoplasm)
   Genes: SAP1_RS33020 or SAP1_RS07370 or SAP1_RS22110 or SAP1_RS31775 or SAP1_RS23410 or SAP1_RS25410

21. tyrosine transaminase, EC 2.6.1.1, 2.6.1.5, 2.6.1.57
   L-Tyrosine + 2-Oxoglutarate <-> 3-(4-Hydroxyphenyl)pyruvate + L-Glutamate  (cytoplasm)
   Genes: SAP1_RS33020 or SAP1_RS07370 or SAP1_RS22110 or SAP1_RS31775 or SAP1_RS23410 or SAP1_RS25410

22. 4-Hydroxyphenylpyruvate:oxygen oxidoreductase, EC 1.13.11.27
   3-(4-Hydroxyphenyl)pyruvate + O2 -> Homogentisate + CO2  (cytoplasm)
   Genes: SAP1_RS26640

23. Homogentisate:oxygen 1,2-oxidoreductase (decyclizing), EC 1.13.11.5
   Homogentisate + O2 -> 4-Maleylacetoacetate + H+  (cytoplasm)
   Genes: SAP1_RS33940

24. chorismate mutase, EC 5.4.99.5
   chorismate -> Prephenate  (cytoplasm)
   Genes: SAP1_RS32050

25. prephenate dehydrogenase, EC 1.3.1.12
   Nicotinamide adenine dinucleotide + Prephenate -> Nicotinamide adenine dinucleotide - reduced + 3-(4-Hydroxyphenyl)pyruvate + CO2  (cytoplasm)
   Genes: SAP1_RS33620

26. prephenate dehydratase, EC 4.2.1.51, 4.2.1.91
   Prephenate + H+ -> H2O + CO2 + Phenylpyruvate  (cytoplasm)
   Genes: SAP1_RS22015

27. fumarylacetoacetase, EC 3.7.1.2
   H2O + 4-Fumarylacetoacetate -> Acetoacetate + H+ + Fumarate  (cytoplasm)
   Genes: SAP1_RS25150

28. 3-Hydroxy-L-kynurenine hydrolase, EC 3.7.1.3
   H2O + 3-Hydroxy-L-kynurenine -> L-Alanine + 3-Hydroxyanthranilate  (cytoplasm)
   Genes: SAP1_RS23465

Subsystem: Tyrosine, Tryptophan, and Phenylalanine Metabolism